# Chloroalkane and chloroalkene degradation - Streptococcus intermedius B196
KEGG pathway sib00625
Organism: Streptococcus intermedius B196 (Prokaryotes > Bacteria > Bacilli > Streptococcus)
Genes are placed on KEGG's reference pathway by orthology. The organism may not use every step.
Class: Metabolism > Xenobiotics biodegradation and metabolism

Reactions
trans-3-Chloro-2-propene-1-ol => trans-3-Chloroallyl aldehyde. trans-3-Chloro-2-propene-1-ol + NAD+ <=> trans-3-Chloroallyl aldehyde + NADH + H+ (R05233, EC 1.1.1.1). Catalysed by acetaldehyde dehydrogenase / alcohol dehydrogenase: adhE (SIR_0086); alcohol dehydrogenase, propanol-preferring: adhP (SIR_1424).
cis-3-Chloro-2-propene-1-ol => cis-3-Chloroallyl aldehyde. cis-3-Chloro-2-propene-1-ol + NAD+ <=> cis-3-Chloroallyl aldehyde + NADH + H+ (R05234, EC 1.1.1.1). Catalysed by acetaldehyde dehydrogenase / alcohol dehydrogenase: adhE; alcohol dehydrogenase, propanol-preferring: adhP.
